Gemmata_massiliana (AuReMe/HoloInteract): NADPH repair (eukaryotes)
Organism: Gemmata massiliana
4 reactions and 2 genes.

- NADPH + H2O → (R)-NADPHX in the cytosol. RXN-20456, no gene assigned.
- (R)-NADPHX → (S)-NADPHX in the cytosol. NAD(P)H-hydrate epimerase, encoded by SOIL9_RS11450.
- ATP + (S)-NADPHX → NADPH + ADP + phosphate + H+ in the cytosol. NAD(P)H-hydrate dehydratase, encoded by SOIL9_RS04000.
- NADPH + H2O → (S)-NADPHX in the cytosol. RXN-20457, no gene assigned.